Carbohydrate Metabolism in an organism or community that the file does not name
Subsystem of SRR9222265.asm1 (Gibbons-Lab/2021_microbiome_course_data), a genome-scale metabolic model of an organism or community that the file does not name. It holds 8 reactions and 4 genes.
The model file names no subsystems; reactions are grouped by the subsystem or pathway that their identifiers have in BiGG, VMH, KEGG or MetaCyc, so a group may be only a fragment of its pathway.

reaction | equation | compartment | EC | gene rule | PMID
Acetate CoA ligase AMP-forming | Acetate + ATP → Acetyl adenylate + Diphosphate | cytosol | - | k141_274_186 | -
Acetyl adenylate CoA ligase AMP-forming | Acetyl adenylate + Coenzyme A ⇌ Acetyl-CoA + AMP | cytosol | - | k141_274_186 | -
Alpha-D-Glucose 1-epimerase | D-Glucose ⇌ Beta-D-Glucose | cytosol | - | - | -
ATP D-glucose 6-phosphotransferase | ATP + Beta-D-Glucose → ADP + Beta D glucose 6 phosphate + H+ | cytosol | - | k141_262_21 | -
Gluconokinase | ATP + D-Gluconate → 6-Phospho-D-gluconate + ADP + H+ | cytosol | - | - | -
Aldose 1-epimerase | Alpha D-glucose ⇌ D-Glucose | cytosol | 5.1.3.3 | k141_101_45 | -
Hexokinase (D-glucose:ATP) | ATP + D-Glucose → ADP + D-Glucose 6-phosphate + H+ | cytosol | - | k141_262_21 | -
Ribokinase reversible | ATP + D-Ribose → ADP + Alpha-D-Ribose 5-phosphate + H+ | cytosol | - | k141_101_37 | -

Genes: k141_274_186, k141_262_21, k141_101_45, k141_101_37